Staphylococcus_epidermidis (RamanLab/Metabolic-Modelling-of-the-ISS-Microbiome): Citrate cycle (TCA cycle)
Organism: Staphylococcus epidermidis
11 reactions and 9 genes.
The model file names no subsystems; reactions are grouped by the subsystem or pathway that their identifiers have in BiGG, VMH, KEGG or MetaCyc, so a group may be only a fragment of its pathway.

1. (S)-malate:NAD+ oxidoreductase (rxn00248_c0), EC 1.1.1.299, 1.1.1.37
   NAD + L-Malate <-> NADH + Oxaloacetate + H+  (cytosol)
   Genes: SE0461
   Rhea 21435; KEGG R00342; MetaNetX MNXR101439

2. acetyl-CoA:oxaloacetate C-acetyltransferase (thioester-hydrolysing) (rxn00256_c0), EC 2.3.3.3, 4.1.3.7, 2.3.3.1, 2.3.3.16
   H2O + Acetyl-CoA + Oxaloacetate -> CoA + H+ + Citrate  (cytosol)
   Genes: SE1371
   Rhea 16846, 16848; KEGG R00351; MetaNetX MNXR96920

3. citrate hydro-lyase (cis-aconitate-forming) (rxn00974_c0), EC 4.2.1.4, 4.2.1.3
   Citrate <-> H2O + cis-Aconitate  (cytosol)
   Genes: SE1032
   Rhea 10231; KEGG R01325; MetaNetX MNXR95386

4. isocitrate hydro-lyase (cis-aconitate-forming) (rxn01388_c0), EC 4.2.1.3
   Isocitrate <-> H2O + cis-Aconitate  (cytosol)
   Genes: SE1032
   Rhea 22147; KEGG R01900; MetaNetX MNXR95387

5. Succinate:CoA ligase (ADP-forming) (rxn00285_c0), EC 6.2.1.5
   ATP + CoA + Succinate <-> ADP + Phosphate + Succinyl-CoA  (cytosol)
   Genes: SE0923 and SE0924
   Rhea 17664; KEGG R00405; MetaNetX MNXR104635

6. succinyl-CoA:enzyme N6-(dihydrolipoyl)lysine S-succinyltransferase (rxn01872_c0), EC 2.3.1.61
   Succinyl-CoA + Dihydrolipoamide <-> CoA + S-Succinyldihydrolipoamide  (cytosol)
   Genes: SE1096
   Rhea 15216; KEGG R02570; MetaNetX MNXR107585, MNXR95656

7. 3-Carboxy-1-hydroxypropyl-ThPP:lipoamde (rxn02376_c0), EC 1.2.4.2
   Lipoamide + 3-Carboxy-1-hydroxypropyl-ThPP <-> TPP + S-Succinyldihydrolipoamide  (cytosol)
   Genes: SE1097
   KEGG R03316; MetaNetX MNXR105357, MNXR108089

8. 2-Oxoglutarate:Thiamin diphosphate 2-oxidoreductase(decarboxylating (rxn00441_c0), EC 1.2.4.2
   2-Oxoglutarate + TPP + H+ -> CO2 + 3-Carboxy-1-hydroxypropyl-ThPP  (cytosol)
   Genes: SE1097
   KEGG R00621; MetaNetX MNXR105310

9. (S)-malate hydro-lyase (fumarate-forming) (rxn00799_c0), EC 4.2.1.2
   L-Malate <-> H2O + Fumarate  (cytosol)
   Genes: SE1532
   Rhea 12463; KEGG R01082; MetaNetX MNXR99705

10. Isocitrate:NADP+ oxidoreductase (decarboxylating) (rxn01387_c0), EC 1.1.1.42
   NADP + Isocitrate <-> NADPH + H+ + Oxalosuccinate  (cytosol)
   Genes: SE1370
   KEGG R01899; MetaNetX MNXR105340

11. oxalosuccinate carboxy-lyase (2-oxoglutarate-forming) (rxn00199_c0), EC 1.1.1.42, 4.1.1.-
   H+ + Oxalosuccinate -> CO2 + 2-Oxoglutarate  (cytosol)
   Genes: SE1370
   Rhea 19384; KEGG R00268; MetaNetX MNXR105305

Genes: SE1370, SE1097, SE1096, SE0461, SE0923, SE0924, SE1532, SE1032, SE1371